One subsystem of nonGapfilledEcoliModel (Tjmoutinho/CANYUNs), a genome-scale metabolic model of an organism or community that the file does not name: 14 reactions and 31 genes.
The model file names no subsystems; reactions are grouped by the subsystem or pathway that their identifiers have in BiGG, VMH, KEGG or MetaCyc, so a group may be only a fragment of its pathway.

reaction | equation | compartment | EC | gene rule | PMID
Alanyl aminopeptidase (cys-gly) | Cys-Gly + H2O => L-Cysteine + Glycine | cytosol | 3.4.11.1, 3.4.11.2, 3.4.11.23 | fig_511145_12_peg_239_b0237_VBIEscCol129921_0239_ or fig_511145_12_peg_2623_b2523_VBIEscCol129921_2623_ or fig_511145_12_peg_2631_b2530_VBIEscCol129921_2631_ or fig_511145_12_peg_4390_b4260_VBIEscCol129921_4390_ or fig_511145_12_peg_966_b0932_VBIEscCol129921_0966_ | -
Cysteine synthase  Thiosulfate | O-Acetyl-L-serine + Reduced thioredoxin + Thiosulfate <=> Acetate + L-Cysteine + H+ + Sulfite + Oxidized thioredoxin | cytosol | 2.5.1.47, 2.5.1.49, 4.2.99.8 | - | -
Cysteine Desulfhydrase | L-Cysteine + H2O => Hydrogen sulfide + Ammonium + Pyruvate | cytosol | 4.4.1.1, 4.4.1.28, 4.4.1.8 | fig_511145_12_peg_3102_b3008_VBIEscCol129921_3102_ or fig_511145_12_peg_3831_b3708_VBIEscCol129921_3831_ | -
Cysteine synthase | O-Acetyl-L-serine + Hydrogen sulfide => Acetate + L-Cysteine + H+ | cytosol | 2.5.1.47, 2.5.1.65 | fig_511145_12_peg_2508_b2414_VBIEscCol129921_2508_ or fig_511145_12_peg_2516_b2421_VBIEscCol129921_2516_ | -
Cysteine desulfurase | L-Cysteine => L-Alanine + Sulfur | cytosol | - | fig_511145_12_peg_2631_b2530_VBIEscCol129921_2631_ | -
Sulfite reductase  NADPH2 | 5 H+ + 3 Nicotinamide adenine dinucleotide phosphate - reduced + Sulfite => 3 H2O + Hydrogen sulfide + 3 Nicotinamide adenine dinucleotide phosphate | cytosol | 1.8.1.2 | fig_511145_12_peg_3867_b3742_VBIEscCol129921_3867_ or (fig_511145_12_peg_2861_b2763_VBIEscCol129921_2861_ and fig_511145_12_peg_2862_b2764_VBIEscCol129921_2862_) | -
D-cysteine desulfhydrase | D-Cysteine + H2O => Hydrogen sulfide + Ammonium + Pyruvate | cytosol | 4.4.1.15 | fig_511145_12_peg_2001_b1919_VBIEscCol129921_2001_ or fig_511145_12_peg_2003_b1921_VBIEscCol129921_2003_ | -
Sulfate adenyltransferase | ATP + GTP + H2O + Sulfate => Adenosine 5'-phosphosulfate + GDP + Phosphate + Diphosphate | cytosol | 2.7.7.4 | fig_511145_12_peg_3432_b3339_VBIEscCol129921_3432_ or (fig_511145_12_peg_2846_b2751_VBIEscCol129921_2846_ and fig_511145_12_peg_2847_b2752_VBIEscCol129921_2847_) or (fig_511145_12_peg_2847_b2752_VBIEscCol129921_2847_ and fig_511145_12_peg_4520_b4375_VBIEscCol129921_4520_) | -
Adenylyl-sulfate kinase | Adenosine 5'-phosphosulfate + ATP => ADP + H+ + 3'-Phosphoadenylyl sulfate | cytosol | 2.7.1.25 | fig_511145_12_peg_2137_b2060_VBIEscCol129921_2137_ or fig_511145_12_peg_2845_b2750_VBIEscCol129921_2845_ | -
Phosphoadenylyl-sulfate reductase (thioredoxin) | 3'-Phosphoadenylyl sulfate + Reduced thioredoxin => 2 H+ + Adenosine 3',5'-bisphosphate + Sulfite + Oxidized thioredoxin | cytosol | 1.8.4.8 | fig_511145_12_peg_2860_b2762_VBIEscCol129921_2860_ or fig_511145_12_peg_513_b0492_VBIEscCol129921_0513_ or (fig_511145_12_peg_2685_b2582_VBIEscCol129921_2685_ and fig_511145_12_peg_2860_b2762_VBIEscCol129921_2860_) or (fig_511145_12_peg_2860_b2762_VBIEscCol129921_2860_ and fig_511145_12_peg_3896_b3781_VBIEscCol129921_3896_) or (fig_511145_12_peg_2860_b2762_VBIEscCol129921_2860_ and fig_511145_12_peg_513_b0492_VBIEscCol129921_0513_) | -
3',5'-bisphosphate nucleotidase | H2O + Adenosine 3',5'-bisphosphate => AMP + Phosphate | cytosol | 3.1.3.7, 3.1.3.97 | fig_511145_12_peg_4346_b4214_VBIEscCol129921_4346_ | -
Phosphoadenylyl-sulfate reductase (glutaredoxin) | Glutaredoxin (reduced) + 3'-Phosphoadenylyl sulfate => Glutaredoxin (oxidized) + 2 H+ + Adenosine 3',5'-bisphosphate + Sulfite | cytosol | 1.8.4.8 | fig_511145_12_peg_2860_b2762_VBIEscCol129921_2860_ or (fig_511145_12_peg_1106_b1064_VBIEscCol129921_1106_ and fig_511145_12_peg_2860_b2762_VBIEscCol129921_2860_) or (fig_511145_12_peg_1725_b1654_VBIEscCol129921_1725_ and fig_511145_12_peg_2860_b2762_VBIEscCol129921_2860_) or (fig_511145_12_peg_2860_b2762_VBIEscCol129921_2860_ and fig_511145_12_peg_3729_b3610_VBIEscCol129921_3729_) or (fig_511145_12_peg_2860_b2762_VBIEscCol129921_2860_ and fig_511145_12_peg_877_b0849_VBIEscCol129921_0877_) | -
Serine O-acetyltransferase | Acetyl-CoA + L-Serine <=> O-Acetyl-L-serine + Coenzyme A | cytosol | 2.3.1.30 | fig_511145_12_peg_3726_b3607_VBIEscCol129921_3726_ | -
O-acetyl-L-serine sulfhydrylase | O-Acetyl-L-serine + Thiosulfate => Acetate + S-Sulfo-L-cysteine | cytosol | 2.5.1.47 | fig_511145_12_peg_2020_b1941_VBIEscCol129921_2020_ or fig_511145_12_peg_2516_b2421_VBIEscCol129921_2516_ | -

Subsystem: Cysteine Metabolism